One subsystem of 1984871.0 (lanl/friendlyNets), a genome-scale metabolic model of Bifidobacterium vansinderenii: 17 reactions and 18 genes.
The model file names no subsystems; reactions are grouped by the subsystem or pathway that their identifiers have in BiGG, VMH, KEGG or MetaCyc, so a group may be only a fragment of its pathway.

1. ATP:D-ribose 5-phosphotransferase, EC 2.7.1.15
   ATP + D-Ribose -> ADP + H+ + ribose-5-phosphate  (cytosol)
   Genes: WP_093961384.1

2. D-ribose-5-phosphate aldose-ketose-isomerase, EC 5.3.1.6
   ribose-5-phosphate <-> D-Ribulose5-phosphate  (cytosol)
   Genes: WP_093959767.1

3. D-Ribulose-5-phosphate 3-epimerase, EC 5.1.3.1
   D-Ribulose5-phosphate <-> D-Xylulose5-phosphate  (cytosol)
   Genes: WP_093961550.1

4. D-Xylulose 5-phosphate D-glyceraldehyde-3-phosphate-lyase (adding phosphate; acetyl-phosphate-forming), EC 4.1.2.22, 4.1.2.9
   Phosphate + D-Xylulose5-phosphate -> H2O + Glyceraldehyde3-phosphate + Acetylphosphate  (cytosol)
   Genes: WP_093959373.1

5. 2-dehydro-3-deoxy-D-gluconate-6-phosphate D-glyceraldehyde-3-phosphate-lyase, EC 4.1.2.-, 4.1.2.14
   2-Keto-3-deoxy-6-phosphogluconate <-> Pyruvate + Glyceraldehyde3-phosphate  (cytosol)
   Genes: WP_093960768.1

6. sedoheptulose-7-phosphate:D-glyceraldehyde-3-phosphate glyceronetransferase, EC 2.2.1.2
   Sedoheptulose7-phosphate + Glyceraldehyde3-phosphate <-> D-fructose-6-phosphate + D-Erythrose4-phosphate  (cytosol)
   Genes: WP_093959510.1

7. 2-deoxy-D-ribose-5-phosphate acetaldehyde-lyase (D-glyceraldehyde-3-phosphate-forming), EC 4.1.2.4
   deoxyribose-5-phosphate <-> Acetaldehyde + Glyceraldehyde3-phosphate  (cytosol)
   Genes: WP_093961364.1

8. Sedoheptulose-7-phosphate:D-glyceraldehyde-3-phosphate glycolaldehyde transferase, EC 2.2.1.1
   Glyceraldehyde3-phosphate + Sedoheptulose7-phosphate <-> ribose-5-phosphate + D-Xylulose5-phosphate  (cytosol)
   Genes: WP_093959511.1

9. ATP:D-ribose-5-phosphate diphosphotransferase, EC 2.7.6.1
   ATP + ribose-5-phosphate <-> AMP + H+ + PRPP  (cytosol)
   Genes: WP_093960743.1 or WP_093960504.1

10. D-Ribose 1,5-phosphomutase, EC 5.4.2.2, 5.4.2.7
   Ribose 1-phosphate <-> ribose-5-phosphate  (cytosol)
   Genes: WP_093961363.1

11. D-arabino-hex-3-ulose-6-phosphate formaldehyde-lyase (D-ribulose-5-phosphate-forming), EC 4.1.2.43
   Formaldehyde + D-Ribulose5-phosphate <-> D-arabino-6-Phospho-hex-3-ulose  (cytosol)
   Genes: WP_093960761.1

12. ATP:2-dehydro-3-deoxy-D-gluconate 6-phosphotransferase, EC 2.7.1.178, 2.7.1.45
   ATP + 2-keto-3-deoxygluconate -> ADP + H+ + 2-Keto-3-deoxy-6-phosphogluconate  (cytosol)
   Genes: WP_093960762.1 or WP_093960767.1

13. 6-Phospho-D-glucono-1,5-lactone lactonohydrolase, EC 3.1.1.31
   6-phospho-D-glucono-1-5-lactone + H2O -> H+ + 6-Phospho-D-gluconate  (cytosol)
   Genes: WP_093959558.1

14. 6-Phospho-D-gluconate:NADP+ 2-oxidoreductase (decarboxylating), EC 1.1.1.351, 1.1.1.44
   NADP + 6-Phospho-D-gluconate -> NADPH + CO2 + D-Ribulose5-phosphate  (cytosol)
   Genes: WP_093959732.1 or WP_143248525.1

15. 2-Deoxy-D-ribose 1-phosphate 1,5-phosphomutase, EC 5.4.2.7
   deoxyribose-1-phosphate <-> deoxyribose-5-phosphate  (cytosol)
   Genes: WP_093961363.1

16. Deoxyribokinase, EC 2.7.1.15
   ADP + H+ + deoxyribose-5-phosphate <-> Thyminose + ATP  (cytosol)
   Genes: WP_093961384.1

17. ATP:D-Gluconate 6-phosphotransferase, EC 2.7.1.12
   ATP + GLCN -> ADP + H+ + 6-Phospho-D-gluconate  (cytosol)
   Genes: WP_093959916.1

Subsystem: Pentose phosphate pathway